O-glycan degradation in Escherichia coli O104 H4 str 09 7901
Subsystem of AGORA2 Escherichia coli O104 H4 str 09 7901, a genome-scale metabolic model of Escherichia coli O104 H4 str 09 7901, version 2.01. It holds 5 reactions and 3 genes.

1. GD1b synthase (GD1BS)
   CMP-N-acetyl-beta-neuraminate(2-) + ganglioside GM1 <=> CMP + GD1b + H+  (cytosol)
   Genes: WP_000347235.1 or EUEG_RS20810

2. GD2 synthase (GD2S)
   N-Acetyl-D-galactosaminyl-1,4-beta-N-acetylneuraminyl-2,3-alpha-D- galactosyl-1,4-beta-D-glucosylceramide + CMP-N-acetyl-beta-neuraminate(2-) <=> CMP + GD2 + H+  (cytosol)
   Genes: WP_000347235.1 or EUEG_RS20810

3. GQ1 synthase (GQ1S)
   CMP-N-acetyl-beta-neuraminate(2-) + GT1a <=> CMP + GQ1 + H+  (cytosol)
   Genes: EUEG_RS20810 or WP_000347235.1

4. GT1b synthase (GT1BS)
   CMP-N-acetyl-beta-neuraminate(2-) + N-acetylneuraminosyl-D-galactosyl-N-acetyl-D-galactosaminyl-(N-acetylneuraminosyl)-D-galactosyl-D-glucosylceramide dianion <=> CMP + GT1b + H+  (cytosol)
   Genes: WP_000347235.1 or EUEG_RS20810

5. Sialidase, Cytosol (Neu2) (NEU23)
   GT1b + H2O => N-acetylneuraminate + GD1b  (cytosol)
   Genes: WP_000871517.1